Sesquiterpenoid and triterpenoid biosynthesis in Brachyspira pilosicoli P43/6/78
Subsystem of Path2Models BMID000000142618, a genome-scale metabolic model of Brachyspira pilosicoli P43/6/78. It holds 2 reactions and 1 gene.
The model assigns no subsystems; reactions are grouped by the KEGG pathway of their KEGG reaction, so a group may be only a fragment of its pathway. Arrows are two-way because the pipeline did not curate directions.

reaction | equation | compartment | EC | gene rule | PMID
MNXR59177_i: farnesyl-diphosphate:farnesyl-diphosphate farnesyltransferase | 2 Farnesyl diphosphate ⇌ diphosphate(3-) + presqualene diphosphate | intracellular | 2.5.1.-, 2.5.1.103, 2.5.1.21, 2.5.1.96 | BPP43_06085 | -
MNXR8602_i: presqualene-diphosphate diphosphate-lyase (reducing, squalene-forming) | H(+) + presqualene diphosphate + NADPH ⇌ diphosphate(3-) + squalene + NADP(+) | intracellular | 1.3.1.-, 1.3.1.96, 2.5.1.21 | BPP43_06085 | -